Pentose phosphate pathway in Prevotella oulorum JCM 14966
Subsystem of EMBL GEMs Prevotella oulorum JCM 14966, a genome-scale metabolic model of Prevotella oulorum JCM 14966. It holds 10 reactions and 6 genes.
The model file names no subsystems; reactions are grouped by the subsystem or pathway that their identifiers have in BiGG, VMH, KEGG or MetaCyc, so a group may be only a fragment of its pathway.

reaction | equation | compartment | EC | gene rule | PMID
Glucose 6 phosphate isomerase | D-Glucose 6-phosphate <=> Beta D glucose 6 phosphate | cytosol | 5.3.1.9 | WP_025071155.1 | -
Beta-D-Glucose-6-phosphate NADP+ 1-oxoreductase | NADP+ + Beta D glucose 6 phosphate => 6-phospho-D-glucono-1,5-lactone + H+ + NADPH | cytosol | 1.1.1.49 | - | -
6-phosphogluconolactonase | 6-phospho-D-glucono-1,5-lactone + H2O => 6-Phospho-D-gluconate + H+ | cytosol | 3.1.1.31 | WP_025070563.1 | -
Phosphogluconate dehydrogenase | 6-Phospho-D-gluconate + NADP+ => CO2 + NADPH + D-Ribulose 5-phosphate | cytosol | 1.1.1.44 | - | -
Ribulose 5-phosphate 3-epimerase | D-Ribulose 5-phosphate <=> D-Xylulose 5-phosphate | cytosol | 5.1.3.1 | WP_025070343.1 | -
Transketolase | Alpha-D-Ribose 5-phosphate + D-Xylulose 5-phosphate <=> Glyceraldehyde 3-phosphate + Sedoheptulose 7-phosphate | cytosol | 2.2.1.1 | WP_025070056.1 | -
Transketolase | D-Erythrose 4-phosphate + D-Xylulose 5-phosphate <=> D-Fructose 6-phosphate + Glyceraldehyde 3-phosphate | cytosol | 2.2.1.1 | WP_025070056.1 | -
Phosphofructokinase (s7p) | ATP + Sedoheptulose 7-phosphate => ADP + H+ + Sedoheptulose 1,7-bisphosphate | cytosol | 2.7.1.11 | WP_025070752.1 | -
Sedoheptulose 1,7-bisphosphate D-glyceraldehyde-3-phosphate-lyase | Sedoheptulose 1,7-bisphosphate <=> Dihydroxyacetone phosphate + D-Erythrose 4-phosphate | cytosol | 4.1.2.13 | - | -
Ribose-5-phosphate isomerase | Alpha-D-Ribose 5-phosphate <=> D-Ribulose 5-phosphate | cytosol | 5.3.1.6 | WP_025070057.1 | -